Exchange and demand reactions in Ehrlichia muris AS145
Subsystem of KBase model GCF_000508225.1, a genome-scale metabolic model of Ehrlichia muris AS145. It holds 22 reactions.

Boundary reactions, extracellular space, leaves the system: CO2; L-Glutamate; L-Proline.
Boundary reactions, extracellular space, both ways: Co2+; Mg; Cl-; Zn2+; Mn2+; fe3; D-Glucose; NH3; Na+; Phosphate; Ca2+; K+; O2; H+; H2O; Cu2+; Sulfate.
Boundary reactions, cytosol, leaves the system: S-Adenosyl-4-methylthio-2-oxobutanoate; Biomass.